Streptomycin biosynthesis in Lactobacillus taiwanensis
Subsystem of Lactobacillus taiwanensis strain 107v (Tjmoutinho/Lactobacillus), a genome-scale metabolic model of Lactobacillus taiwanensis. It holds 5 reactions and 6 genes.
The model file names no subsystems; reactions are grouped by the subsystem or pathway that their identifiers have in BiGG, VMH, KEGG or MetaCyc, so a group may be only a fragment of its pathway.

- Glucose-1-phosphate + TTP <=> PPi + dTDPglucose in the cytosol. dTTP:alpha-D-glucose-1-phosphate thymidylyltransferase (EC 2.7.7.24), encoded by 508451_._20_._peg_._1645.
- dTDPglucose => H2O + dTDP-4-oxo-6-deoxy-D-glucose in the cytosol. dTDPglucose 4,6-hydro-lyase (EC 4.2.1.46), encoded by 508451_._20_._peg_._1644.
- dTDP-4-oxo-6-deoxy-D-glucose <=> dTDP-4-oxo-L-rhamnose in the cytosol. dTDP-4-dehydro-6-deoxy-D-glucose 3,5-epimerase (EC 5.1.3.13), encoded by 508451_._20_._peg_._1646.
- NADP + dTDP-rhamnose <=> NADPH + H+ + dTDP-4-oxo-L-rhamnose in the cytosol. dTDP-6-deoxy-L-mannose:NADP+ 4-oxidoreductase (EC 1.1.1.133), encoded by 508451_._20_._peg_._1647 or 508451_._20_._peg_._1647.
- ATP + Streptomycin <=> ADP + Streptomycin 6-phosphate in the cytosol. ATP:streptomycin 6-phosphotransferase (EC 2.7.1.72), encoded by 508451_._20_._peg_._1050 or 508451_._20_._peg_._1051.